SRR9206076.asm1 (Gibbons-Lab/2021_microbiome_course_data): Folate biosynthesis
Organism: an organism or community that the file does not name
6 reactions and 4 genes.
The model file names no subsystems; reactions are grouped by the subsystem or pathway that their identifiers have in BiGG, VMH, KEGG or MetaCyc, so a group may be only a fragment of its pathway.

1. DACL
   4-aminobenzoate-glutamate + H2O + H+ <-> 4-Aminobenzoate + D-Glutamate  (cytosol)

2. Dihydropteroate synthase (DHPS)
   2 Amino 4 hydroxy 6 hydroxymethyl 7 8 dihydropteridine + 4-Aminobenzoate -> Dihydropteroate + H2O  (cytosol)
   Genes: k141_85_55

3. Dihydrofolate:NAD+ oxidoreductase (DHFOR), EC 1.5.1.3
   Folate + H+ + NADH -> 7,8-Dihydrofolate + NAD+  (cytosol)
   Genes: k141_283_214

4. Dihydroneopterin aldolase (DHNPA_1)
   Dihydroneopterin -> 2 Amino 4 hydroxy 6 hydroxymethyl 7 8 dihydropteridine + Glycolaldehyde  (cytosol)
   Genes: k141_127_53 or k141_281_12

5. 5,6,7,8-Tetrahydrofolate:NAD+ oxidoreductase (THFOR1), EC 1.5.1.3
   Folate + 2 H+ + 2 NADH -> 2 NAD+ + 5,6,7,8-Tetrahydrofolate  (cytosol)
   Genes: k141_283_214

6. 5,6,7,8-Tetrahydrofolate:NADP+ oxidoreductase (THFOR2), EC 1.5.1.3
   Folate + 2 H+ + 2 NADPH -> 2 NADP+ + 5,6,7,8-Tetrahydrofolate  (cytosol)
   Genes: k141_283_214

Genes: k141_283_214, k141_127_53, k141_281_12, k141_85_55